adipate degradation in an organism or community that the file does not name
Subsystem of Fischerella-sp-NIES-3754 (paromita98/RECONSTRUCTION-OF-GENOME-SCALE-METABOLIC-MODEL), a genome-scale metabolic model of an organism or community that the file does not name. It holds 44 reactions.

1. Succinate:CoA ligase (ADP-forming), EC 6.2.1.5
   ATP + CoA + Succinate ⇌ Phosphate + ADP + Succinyl-CoA  (cytosol)
   KEGG R00405; MetaNetX MNXR104635

2. Succinyl-CoA:acetyl-CoA C-acyltransferase, EC 2.3.1.9, 2.3.1.16
   CoA + 3-Oxoadipyl-CoA → Acetyl-CoA + Succinyl-CoA  (cytosol)
   KEGG R00829; MetaNetX MNXR94967

3. (S)-3-Hydroxybutanoyl-CoA:NAD+ oxidoreductase, EC 1.1.1.35
   NAD + (S)-3-Hydroxybutyryl-CoA ⇌ H+ + NADH + Acetoacetyl-CoA  (cytosol)
   KEGG R01975; MetaNetX MNXR100541

4. Itaconate:CoA ligase (ADP-forming), EC 6.2.1.5
   H+ + ATP + CoA + Itaconate ⇌ Phosphate + ADP + Itaconyl-CoA  (cytosol)
   KEGG R02404; MetaNetX MNXR100884

5. 3-Hydroxypropionyl-CoA hydro-lyase, EC 4.2.1.116
   3-Hydroxypropanoyl-CoA ⇌ H2O + Acrylyl-CoA  (cytosol)
   KEGG R03045; MetaNetX MNXR100691

6. 3-Hydroxyisopentyl-CoA hydro-lyase, EC 4.2.1.17
   3-Hydroxyisovaleryl-CoA ⇌ H2O + H+ + Dimethylacryloyl-CoA  (cytosol)
   KEGG R04137; MetaNetX MNXR97882

7. (S)-3-Hydroxydodecanoyl-CoA hydro-lyase, EC 4.2.1.74
   (S)-3-Hydroxydodecanoyl-CoA ⇌ H2O + (2E)-Dodecenoyl-CoA  (cytosol)
   KEGG R04170; MetaNetX MNXR97890

8. (2S,3S)-3-Hydroxy-2-methylbutanoyl-CoA hydro-liase, EC 4.2.1.17
   2-methyl-3-hydroxy-butyryl-CoA ⇌ H2O + Tiglyl-CoA  (cytosol)
   KEGG R04204; MetaNetX MNXR97894

9. Enoyl-CoA-hydratase-1, EC 4.2.1.17
   H2O + H+ + Tiglyl-CoA ⇌ 3-Hydroxy-2-methyl-butyryl-CoA  (cytosol)

10. (S)-3-Hydroxyisobutyryl-CoA hydro-lyase, EC 4.2.1.17
   H2O + Methacrylyl-CoA ⇌ (S)-3-Hydroxyisobutyryl-CoA  (cytosol)
   MetaNetX MNXR97885

11. (S)-3-Hydroxyhexadecanoyl-CoA:NAD+ oxidoreductase, EC 1.1.1.35
   NAD + (S)-3-Hydroxyhexadecanoyl-CoA ⇌ H+ + NADH + 3-Oxopalmitoyl-CoA  (cytosol)
   KEGG R04737; MetaNetX MNXR100548

12. (S)-3-Hydroxyhexadecanoyl-CoA hydro-lyase, EC 4.2.1.74
   (S)-3-Hydroxyhexadecanoyl-CoA ⇌ H2O + (2E)-Hexadecenoyl-CoA  (cytosol)
   KEGG R04738; MetaNetX MNXR97892

13. (S)-3-Hydroxydodecanoyl-CoA:NAD+ oxidoreductase, EC 1.1.1.35
   NAD + (S)-3-Hydroxydodecanoyl-CoA ⇌ H+ + NADH + 3-Oxododecanoyl-CoA  (cytosol)
   KEGG R04741; MetaNetX MNXR100546

14. (S)-Hydroxydecanoyl-CoA:NAD+ oxidoreductase, EC 1.1.1.35
   NAD + (S)-Hydroxydecanoyl-CoA ⇌ H+ + NADH + 3-Oxodecanoyl-CoA  (cytosol)
   KEGG R04743; MetaNetX MNXR100545

15. (S)-Hydroxydecanoyl-CoA hydro-lyase, EC 4.2.1.74
   (S)-Hydroxydecanoyl-CoA ⇌ H2O + (2E)-Decenoyl-CoA  (cytosol)
   KEGG R04744; MetaNetX MNXR97889

16. (S)-Hydroxyoctanoyl-CoA:NAD+ oxidoreductase, EC 1.1.1.35
   NAD + (S)-Hydroxyoctanoyl-CoA ⇌ H+ + NADH + 3-Oxooctanoyl-CoA  (cytosol)
   KEGG R04745; MetaNetX MNXR100544

17. (S)-Hydroxyoctanoyl-CoA hydro-lyase, EC 4.2.1.74
   (S)-Hydroxyoctanoyl-CoA ⇌ H2O + (2E)-Octenoyl-CoA  (cytosol)
   KEGG R04746; MetaNetX MNXR97888

18. (S)-Hydroxyhexanoyl-CoA:NAD+ oxidoreductase, EC 1.1.1.35
   NAD + (S)-Hydroxyhexanoyl-CoA ⇌ H+ + NADH + 3-Oxohexanoyl-CoA  (cytosol)
   KEGG R04748; MetaNetX MNXR100543

19. (S)-Hydroxyhexanoyl-CoA hydro-lyase, EC 4.2.1.74
   (S)-Hydroxyhexanoyl-CoA ⇌ H2O + (2E)-Hexenoyl-CoA  (cytosol)
   KEGG R04749; MetaNetX MNXR97886

20. 3alpha,7alpha,24-trihydroxy-5beta-cholestanoyl-CoA:NAD+ oxidoreductase, EC 1.1.1.35
   NAD + 3alpha,7alpha,24-Trihydroxy-5beta-cholestanoyl-CoA ⇌ H+ + NADH + 3alpha,7alpha-Dihydroxy-5beta-24-oxocholestanoyl-CoA  (cytosol)
   KEGG R04810; MetaNetX MNXR109134

21. 3alpha,7alpha,12alpha,24-tetrahydroxy-5beta-cholestanoyl-CoA:NAD+ oxidoreductase, EC 1.1.1.35
   NAD + 3alpha,7alpha,12alpha,24-Tetrahydroxy-5beta-cholestanoyl-CoA ⇌ H+ + NADH + 3alpha,7alpha,12alpha-Trihydroxy-5beta-24-oxocholestanoyl-CoA  (cytosol)
   KEGG R04812; MetaNetX MNXR109136

22. 3alpha,7alpha,12alpha,24-tetrahydroxy-5beta-cholestanoyl-CoA:NAD+ oxidoreductase, EC 1.1.1.35
   NAD + (24R,25R)-3alpha,7alpha,12alpha,24-Tetrahydroxy-5beta-cholestan-26- oyl-CoA ⇌ H+ + NADH + 3alpha,7alpha,12alpha-Trihydroxy-5beta-24-oxocholestanoyl-CoA  (cytosol)

23. (3S)-3-Hydroxyacyl-CoA:NAD+ oxidoreductase, EC 1.1.1.35
   NAD + (Hydroxymethylphenyl)succinyl-CoA ⇌ H+ + NADH + Benzoylsuccinyl-CoA  (cytosol)
   KEGG R05575; MetaNetX MNXR109693

24. cis-2-Methyl-5-isopropylhexa-2,5-dienoyl-CoA hydro-lyase, EC 4.2.1.17
   H2O + cis-2-Methyl-5-isopropylhexa-2,5-dienoyl-CoA ⇌ 3-Hydroxy-2,6-dimethyl-5-methylene-heptanoyl-CoA  (cytosol)
   KEGG R06411; MetaNetX MNXR110228

25. trans-2-Methyl-5-isopropylhexa-2,5-dienoyl-CoA hydro-lyase, EC 4.2.1.17
   H2O + trans-2-Methyl-5-isopropylhexa-2,5-dienoyl-CoA ⇌ 3-Hydroxy-2,6-dimethyl-5-methylene-heptanoyl-CoA  (cytosol)
   KEGG R06412; MetaNetX MNXR110229

26. (S)-3-hydroxyacyl-CoA:NAD+ oxidoreductase, EC 1.1.1.35
   H+ + NADH + 3-Oxoadipyl-CoA → NAD + (3S)-3-Hydroxyadipyl-CoA  (cytosol)
   KEGG R06941; MetaNetX MNXR100555

27. (3S)-3-hydroxyacyl-CoA hydro-lyase, EC 4.2.1.17
   H2O + 5-Carboxy-2-pentenoyl-CoA ⇌ H+ + (3S)-3-Hydroxyadipyl-CoA  (cytosol)
   MetaNetX MNXR110666

28. (3S)-3-Hydroxyacyl-CoA:NAD+ oxidoreductase, EC 1.1.1.35
   NAD + (S)-3-Hydroxyacyl-CoA ⇌ H+ + NADH + 3-Oxoacyl-CoA  (cytosol)
   KEGG R01778; MetaNetX MNXR100551

29. (3S)-3-Hydroxyacyl-CoA hydro-lyase, EC 4.2.1.74
   (S)-3-Hydroxyacyl-CoA ⇌ H2O + trans-2-Enoyl-CoA  (cytosol)
   KEGG R02685; MetaNetX MNXR107667

30. (3R)-3-Hydroxyacyl-CoA hydro-lyase, EC 4.2.1.17
   (R)-3-Hydroxyacyl-CoA ⇌ H2O + cis-2,3-Dehydroacyl-CoA  (cytosol)
   KEGG R03224; MetaNetX MNXR108030

31. (S)-3-Hydroxytetradecanoyl-CoA:NAD+ oxidoreductase, EC 1.1.1.35
   H+ + NADH + 3-Oxotetradecanoyl-CoA → NAD + (S)-3-Hydroxytetradecanoyl-CoA  (cytosol)
   KEGG R04739; MetaNetX MNXR100547

32. (S)-3-Hydroxytetradecanoyl-CoA hydro-lyase, EC 4.2.1.74
   (S)-3-Hydroxytetradecanoyl-CoA ⇌ H2O + (2E)-Tetradecenoyl-CoA  (cytosol)
   KEGG R04740; MetaNetX MNXR97891

33. rxn07679, EC 4.2.1.74
   3-Hydroxy-OPC8-CoA ⇌ H2O + trans-2-Enoyl-OPC8-CoA  (cytosol)
   KEGG R07889; MetaNetX MNXR111472

34. rxn07680, EC 1.1.1.35
   NAD + 3-Hydroxy-OPC8-CoA ⇌ H+ + NADH + 3-Oxo-OPC8-CoA  (cytosol)
   KEGG R07890; MetaNetX MNXR111473

35. rxn07683, EC 4.2.1.74
   3-Hydroxy-OPC6-CoA ⇌ H2O + trans-2-Enoyl-OPC6-CoA  (cytosol)
   KEGG R07893; MetaNetX MNXR111476

36. rxn07684, EC 1.1.1.35
   NAD + 3-Hydroxy-OPC6-CoA ⇌ H+ + NADH + 3-Oxo-OPC6-CoA  (cytosol)
   KEGG R07894; MetaNetX MNXR111477

37. rxn07687, EC 4.2.1.74
   3-Hydroxy-OPC4-CoA ⇌ H2O + trans-2-Enoyl-OPC4-CoA  (cytosol)
   KEGG R07897; MetaNetX MNXR111480

38. rxn07688, EC 1.1.1.35
   NAD + 3-Hydroxy-OPC4-CoA ⇌ H+ + NADH + 3-Oxo-OPC4-CoA  (cytosol)
   KEGG R07898; MetaNetX MNXR111481

39. 3-hydroxy-5-methylhex-4-enoyl-CoA hydro-lyase, EC 4.2.1.17
   H2O + (2E)-5-Methylhexa-2,4-dienoyl-CoA ⇌ 3-Hydroxy-5-methylhex-4-enoyl-CoA  (cytosol)
   KEGG R08093; MetaNetX MNXR111672

40. 3-hydroxy-5-methylhex-4-enoyl-CoA:NAD+ oxidoreductase, EC 1.1.1.35
   NAD + 3-Hydroxy-5-methylhex-4-enoyl-CoA ⇌ H+ + NADH + 5-Methyl-3-oxo-4-hexenoyl-CoA  (cytosol)
   KEGG R08094; MetaNetX MNXR111673

41. 3-hydroxyacyl-CoA dehydratase (3-hydroxyoctadecanoyl-CoA), EC 4.2.1.17
   (S)-3-Hydroxyoctadecanoyl-CoA ⇌ H2O + (2E)-Octadecenoyl-CoA  (cytosol)

42. 3-hydroxyacyl-CoA dehydrogenase (3-oxooctadecanoyl-CoA), EC 1.1.1.35
   NAD + (S)-3-Hydroxyoctadecanoyl-CoA → H+ + NADH + 3-Oxostearoyl-CoA  (cytosol)

43. Enoyl-CoA hydratase, EC 4.2.1.17
   H2O + H+ + Methacrylyl-CoA ⇌ 3-Hydroxyisobutyryl-CoA  (cytosol)

44. 3-Hydroxy-2-methylpropanoate:NAD+ oxidoreductase, EC 1.1.1.35
   NAD + (2R)-3-hydroxy-2-methylpropanoate ⇌ H+ + NADH + (2S)-2-methyl-3-oxopropanoate  (cytosol)